One subsystem of AGORA2 Bacteroides cellulosilyticus DSM 14838, a genome-scale metabolic model of Bacteroides cellulosilyticus DSM 14838, version 2.01: 16 reactions and 17 genes.

- N(2)-acetyl-L-ornithine + Carbamoyl phosphate → N-Acetyl-L-citrulline + phosphate in the cytosol. N-acetylornithine carbamoyltransferase (EC 2.1.3.9), encoded by 537012.5.peg.1006.
- N(2)-acetyl-L-ornithine + 2-Oxoglutarate ⇌ 2-acetamido-5-oxopentanoate + L-glutamate in the cytosol. acetylornithine transaminase (EC 2.6.1.11), encoded by 537012.5.1845_7.peg.
- ATP + L-glutamate → ADP + L-Glutamate 5-phosphate in the cytosol. glutamate 5-kinase (EC 2.7.2.11), encoded by 537012.5.2274.peg.
- L-Glutamate 5-phosphate + H+ + NADPH ⇌ L-Glutamate 5-semialdehyde + NADP+ + phosphate in the cytosol. Glutamate-5-semialdehyde dehydrogenase, reversible (EC 1.2.1.41), encoded by 537012.5.1005.peg.
- N(2)-acetyl-L-ornithine + L-glutamate ⇌ N-acetyl-L-glutamate(2-) + Ornithine in the cytosol. ornithine transacetylase (EC 2.3.1.35), encoded by 537012.5.1158_17.peg.
- N-acetyl-L-glutamate(2-) + ATP → N-acetyl-L-gamma-glutamyl phosphate(3-) + ADP in the cytosol. acetylglutamate kinase (EC 2.7.2.8), encoded by 537012.5.peg.1288.
- Ornithine + Succinate → H2O + N2-Succinyl-L-ornithine in the cytosol. putative succinylornthine synthesis (hypothetical reaction), no gene assigned.
- Ornithine → Ammonium + L-proline in the cytosol. ornithine cyclodeaminase (EC 4.3.1.12), encoded by 537012.5.2696.peg.
- L-arginine + H+ → agmatinium(2+) + CO2 in the cytosol. arginine decarboxylase (EC 4.1.1.19), encoded by 537012.5.peg.1289.
- agmatinium(2+) + H2O → N-Carbamoylputrescine + Ammonium in the cytosol. Agmantine deiminase (EC 3.5.3.12), encoded by 537012.5.peg.4353.
- H2O + 2 H+ + N-Carbamoylputrescine → CO2 + Ammonium + Putrescine in the cytosol. N-Carbamoylputrescine amidase (EC 3.5.1.53), encoded by 537012.5.peg.4352.
- 2-Oxoglutarate + erythro-4-hydroxy-L-glutamate(1-) → 4-hydroxy-2-oxoglutarate(2-) + L-glutamate in the cytosol. L-Erythro-4-Hydroxyglutamate:2-Oxoglutarate Aminotransferase (EC 2.6.1.1), encoded by 537012.5.peg.1463 or 537012.5.peg.2695 or 537012.5.peg.334 or 537012.5.peg.3984 or 537012.5.peg.691.
- 4-hydroxy-2-oxoglutarate(2-) ⇌ glyoxylate + Pyruvate in the cytosol. 2-dehydro-3-deoxy-phosphogluconate aldolase (EC 4.1.2.14), encoded by 537012.5.peg.3947.
- Acetyl-CoA + Spermidine → N(1)-acetylspermidinium(2+) + CoA + H+ in the cytosol. Spermidine acetyltransferase (EC 2.3.1.57), encoded by 537012.5.peg.3980.
- Acetyl-CoA + Spermidine → CoA + H+ + N(8)-acetylspermidinium(2+) in the cytosol. Spermidine acetyltransferase (N8) (EC 2.3.1.57, 2.6.1.29), encoded by 537012.5.peg.3980.
- H2O + N-succinyl-L-citrulline → L-citrulline + H+ + Succinate in the cytosol. N-succinyl-L-citrulline desuccinylase (spontaneous), no gene assigned.

Subsystem: Arginine and proline metabolism